ecModel (SysBioChalmers/EnzymeConstrained_humanModels): Starch and sucrose metabolism
Organism: Homo sapiens
57 reactions and 17 genes.

- H2O [cytosol] + 2 NAD+ [cytosol] + UDP-glucose [cytosol] + 0.00012626 prot_O60701 [extracellular] → 3 H+ [cytosol] + 2 NADH [cytosol] + UDP-glucuronate [cytosol]. (No1), encoded by UGDH.
- H2O + trehalose + 2.3624e-05 prot_Q32M88 → 2 glucose in the extracellular. (No1), encoded by PGGHG.
- UDP-glucose → pmet_HMR_9727 in the cytosol. (arm), encoded by GYS1 or PPP1R3C or PPP1R3B.
- 1.0163e-06 prot_P13807 [extracellular] + pmet_HMR_9727 [cytosol] → UDP [cytosol] + glycogen [cytosol]. (No1), encoded by GYS1.
- pmet_HMR_9727 [cytosol] + 1.0163e-06 prot_Q9UQK1 [extracellular] → UDP [cytosol] + glycogen [cytosol]. (No2), encoded by PPP1R3C.
- pmet_HMR_9727 [cytosol] + 1.0163e-06 prot_Q86XI6 [extracellular] → UDP [cytosol] + glycogen [cytosol]. (No3), encoded by PPP1R3B.
- H2O [cytosol] + maltodecaose [cytosol] + 6.2704e-07 prot_P19961 [extracellular] → fructose [cytosol] + maltononaose [cytosol]. (No1), encoded by AMY2B.
- 2 H2O [cytosol] + maltononaose [cytosol] + 6.2704e-07 prot_P19961 [extracellular] → 2 fructose [cytosol] + maltoheptaose [cytosol]. (No1), encoded by AMY2B.
- H2O [cytosol] + maltoheptaose [cytosol] + 2.6455e-06 prot_P19961 [extracellular] → fructose [cytosol] + maltohexaose [cytosol]. (No1), encoded by AMY2B.
- H2O [cytosol] + maltohexaose [cytosol] + 6.2704e-07 prot_P19961 [extracellular] → fructose [cytosol] + maltopentaose [cytosol]. (No1), encoded by AMY2B.
- H2O [cytosol] + maltopentaose [cytosol] + 2.9332e-06 prot_P19961 [extracellular] → fructose [cytosol] + maltotetraose [cytosol]. (No1), encoded by AMY2B.
- H2O [cytosol] + maltotetraose [cytosol] + 6.2704e-07 prot_P19961 [extracellular] → fructose [cytosol] + maltotriose [cytosol]. (No1), encoded by AMY2B.
- H2O [cytosol] + maltotriose [cytosol] + 1.0443e-05 prot_Q8TET4 [extracellular] → glucose [cytosol] + maltose [cytosol]. (No1), encoded by GANC.
- H2O [cytosol] + maltose [cytosol] + 6.2704e-07 prot_P19961 [extracellular] → 2 fructose [cytosol]. (No1), encoded by AMY2B.
- H2O [cytosol] + maltose [cytosol] + 1.2626e-05 prot_Q8TET4 [extracellular] → 2 glucose [cytosol]. (No1), encoded by GANC.
- H2O [cytosol] + maltotriose [cytosol] + 0.00017361 prot_P19961 [extracellular] → fructose [cytosol] + maltose [cytosol]. (No1), encoded by AMY2B.
- H2O + maltodecaose + 6.2704e-07 prot_P19961 → glucose + maltononaose in the extracellular. (No1), encoded by AMY2B.
- 2 H2O + maltononaose + 6.2704e-07 prot_P19961 → 2 glucose + maltoheptaose in the extracellular. (No1), encoded by AMY2B.
- H2O + maltoheptaose + 2.6455e-06 prot_P19961 → glucose + maltohexaose in the extracellular. (No1), encoded by AMY2B.
- H2O + maltohexaose + 6.2704e-07 prot_P19961 → glucose + maltopentaose in the extracellular. (No1), encoded by AMY2B.
- H2O + maltopentaose + 2.9332e-06 prot_P19961 → glucose + maltotetraose in the extracellular. (No1), encoded by AMY2B.
- H2O + maltotetraose + 6.2704e-07 prot_P19961 → glucose + maltotriose in the extracellular. (No1), encoded by AMY2B.
- H2O + maltotriose + 0.00017361 prot_P19961 → glucose + maltose in the extracellular. (No1), encoded by AMY2B.
- H2O + maltose → pmet_HMR_3989 in the extracellular. (arm), encoded by CAPN3 or GAA or GANC.
- pmet_HMR_3989 + 7.6313e-07 prot_P20807 → 2 glucose in the extracellular. (No1), encoded by CAPN3.
- pmet_HMR_3989 + 1.2626e-05 prot_P10253 → 2 glucose in the extracellular. (No2), encoded by GAA.
- pmet_HMR_3989 + 1.2626e-05 prot_Q8TET4 → 2 glucose in the extracellular. (No3), encoded by GANC.
- H2O [lysosome] + maltotriose [lysosome] + 1.0443e-05 prot_P10253 [extracellular] → glucose [lysosome] + maltose [lysosome]. (No1), encoded by GAA.
- H2O [lysosome] + maltose [lysosome] + 1.2626e-05 prot_P10253 [extracellular] → 2 glucose [lysosome]. (No1), encoded by GAA.
- 8 H2O + glycogenin G4G7 → pmet_AMY2e in the extracellular. Alpha-Amylase, Extracellular (Glygn2 -> Glygn4) (arm), encoded by SLC3A2 or AMY2B.
- pmet_AMY2e + 6.2704e-07 prot_P08195 → 8 glucose + Glycogen, Structure 4 (Glycogenin-1,6-{2[1,4-Glc], [1,4-Glc]}) in the extracellular. Alpha-Amylase, Extracellular (Glygn2 -> Glygn4) (No1), encoded by SLC3A2.
- 6.2704e-07 prot_P19961 + pmet_AMY2e → 8 glucose + Glycogen, Structure 4 (Glycogenin-1,6-{2[1,4-Glc], [1,4-Glc]}) in the extracellular. Alpha-Amylase, Extracellular (Glygn2 -> Glygn4) (No2), encoded by AMY2B.
- H2O [cytosol] + trehalose [cytosol] + 2.3624e-05 prot_Q32M88 [extracellular] → 2 glucose [cytosol]. Alpha, Alpha-Trehalase (No1), encoded by PGGHG.
- H2O + UDP-glucose + 9.8503e-07 prot_P22413 → 2 H+ + UMP + glucose-1-phosphate in the extracellular. UDPglucose Pyrophosphohydrolase (No1), encoded by ENPP1.
- glycogenin + 8 UDP-glucose → pmet_HMR_5395 in the cytosol. (arm), encoded by GYG2 or GYG1.
- pmet_HMR_5395 [cytosol] + 0.12143 prot_O15488 [extracellular] → glycogenin G8 [cytosol] + 8 UDP [cytosol]. (No1), encoded by GYG2.
- glycogenin G8 + 3 UDP-glucose → pmet_HMR_5396 in the cytosol. (arm), encoded by GYG2 or GYS1 or GYG1.
- 0.045537 prot_O15488 [extracellular] + pmet_HMR_5396 [cytosol] → glycogenin G11 [cytosol] + 3 UDP [cytosol]. (No1), encoded by GYG2.
- glycogenin G11 [cytosol] + 2.7778e-07 prot_Q04446 [extracellular] → glycogenin G4G7 [cytosol]. (No1), encoded by GBE1.
- glycogenin G4G7 + 3 Pi → pmet_HMR_5398 in the cytosol. (arm), encoded by PYGL or PYGB.
- pmet_HMR_5398 [cytosol] + 0.27778 prot_P06737 [extracellular] → 3 glucose-1-phosphate [cytosol] + glycogenin G4G4 [cytosol]. (No1), encoded by PYGL.
- glycogenin G4G4 [cytosol] + 1.0808e-07 prot_P35573 [extracellular] → glycogenin G7G1 [cytosol]. (No1), encoded by AGL.
- glycogenin G7G1 [cytosol] + H2O [cytosol] + 1.0808e-07 prot_P35573 [extracellular] → glucose [cytosol] + glycogenin G7 [cytosol]. (No1), encoded by AGL.
- glycogenin G7 + 7 Pi → pmet_HMR_5401 in the cytosol. (arm), encoded by PYGL or PYGB.
- 0.27778 prot_P06737 [extracellular] + pmet_HMR_5401 [cytosol] → 7 glucose-1-phosphate [cytosol] + glycogenin [cytosol]. (No1), encoded by PYGL.
- 0.27778 prot_P11216 [extracellular] + pmet_HMR_5401 [cytosol] → 7 glucose-1-phosphate [cytosol] + glycogenin [cytosol]. (No2), encoded by PYGB.
- glycogenin G7 + 7 H2O → pmet_GLPASE2 in the cytosol. Glycogen Phosphorylase (Amyls -> Glc-D) (arm), encoded by PYGL or PYGB.
- 0.27778 prot_P06737 [extracellular] + pmet_GLPASE2 [cytosol] → 7 glucose [cytosol] + Tyr-194 Of Apo-Glycogenin Protein (Primer For Glycogen Synthesis) [cytosol]. Glycogen Phosphorylase (Amyls -> Glc-D) (No1), encoded by PYGL.
- 8 UDP-glucose + Tyr-194 Of Apo-Glycogenin Protein (Primer For Glycogen Synthesis) → pmet_GGNG in the cytosol. Glycogenin Self-Glucosylation (arm), encoded by (GYS1 and GYG1) or (GYG2 and GYS1).
- 0.12143 prot_P46976 [extracellular] + 0.12143 prot_P13807 [extracellular] + pmet_GGNG [cytosol] → glycogenin [cytosol] + 8 H+ [cytosol] + 8 UDP [cytosol]. Glycogenin Self-Glucosylation (No1), encoded by GYS1 and GYG1.
- 0.12143 prot_O15488 [extracellular] + 0.12143 prot_P13807 [extracellular] + pmet_GGNG [cytosol] → glycogenin [cytosol] + 8 H+ [cytosol] + 8 UDP [cytosol]. Glycogenin Self-Glucosylation (No2), encoded by GYG2 and GYS1.
- 0.27778 prot_P11216 [extracellular] + pmet_GLPASE2 [cytosol] → 7 glucose [cytosol] + Tyr-194 Of Apo-Glycogenin Protein (Primer For Glycogen Synthesis) [cytosol]. Glycogen Phosphorylase (Amyls -> Glc-D) (No2), encoded by PYGB.
- glycogenin G4G4 [cytosol] + H2O [cytosol] + 1.0808e-07 prot_P35573 [extracellular] → glucose [cytosol] + glycogenin G7 [cytosol]. Glycogen Debranching Enzyme (No1), encoded by AGL.
- pmet_HMR_5398 [cytosol] + 0.27778 prot_P11216 [extracellular] → 3 glucose-1-phosphate [cytosol] + glycogenin G4G4 [cytosol]. (No2), encoded by PYGB.
- pmet_HMR_5396 [cytosol] + 1.0163e-06 prot_P13807 [extracellular] → glycogenin G11 [cytosol] + 3 UDP [cytosol]. (No2), encoded by GYS1.
- 0.045537 prot_P46976 [extracellular] + pmet_HMR_5396 [cytosol] → glycogenin G11 [cytosol] + 3 UDP [cytosol]. (No3), encoded by GYG1.
- pmet_HMR_5395 [cytosol] + 0.12143 prot_P46976 [extracellular] → glycogenin G8 [cytosol] + 8 UDP [cytosol]. (No2), encoded by GYG1.

Genes: CAPN3, GAA, GANC, UGDH, PGGHG, GYG2, GYG1, GYS1, PPP1R3C, PPP1R3B, GBE1, PYGL, PYGB, AGL, AMY2B, SLC3A2, ENPP1